TBhypo3765 (celawson87/reverseEcology): Phenylalanine, tyrosine and tryptophan biosynthesis
Organism: an organism or community that the file does not name
12 reactions and 11 genes.
The model file names no subsystems; reactions are grouped by the subsystem or pathway that their identifiers have in BiGG, VMH, KEGG or MetaCyc, so a group may be only a fragment of its pathway.

reaction | equation | compartment | EC | gene rule | PMID
Phosphoenolpyruvate:D-erythrose-4-phosphate | H2O + Phosphoenolpyruvate + D-Erythrose4-phosphate -> Phosphate + H+ + DAHP | cytosol | 2.5.1.54, 4.1.2.15 | unknown genes and TBhypo3765_CDS_1473 | -
Chorismate pyruvate-lyase (amino-accepting) | NH3 + Chorismate -> H2O + Pyruvate + H+ + Anthranilate | cytosol | 4.1.3.27 | TBhypo3765_CDS_2544 and TBhypo3765_CDS_1627 | -
Phosphoenolpyruvate:3-phosphoshikimate | Phosphoenolpyruvate + 3-phosphoshikimate <-> Phosphate + H+ + 5-O--1-Carboxyvinyl-3-phosphoshikimate | cytosol | 2.5.1.19 | TBhypo3765_CDS_1693 | -
Chorismate pyruvate-lyase (amino-accepting) | L-Glutamine + Chorismate -> Pyruvate + L-Glutamate + H+ + Anthranilate | cytosol | 4.1.3.27 | TBhypo3765_CDS_2544 and TBhypo3765_CDS_1627 | -
N-(5-Phospho-beta-D-ribosyl)anthranilate ketol-isomerase | N-5-phosphoribosyl-anthranilate <-> 1-(2-carboxyphenylamino)-1-deoxyribulose 5-phosphate | cytosol | 5.3.1.24 | TBhypo3765_CDS_1630 | -
1-(2-Carboxyphenylamino)-1-deoxy-D-ribulose-5-phosphate | H+ + 1-(2-carboxyphenylamino)-1-deoxyribulose 5-phosphate -> H2O + CO2 + Indoleglycerol phosphate | cytosol | 4.1.1.48 | TBhypo3765_CDS_1629 | -
(1S,2R)-1-C-(indol-3-yl)glycerol 3-phosphate | Indoleglycerol phosphate <-> Glyceraldehyde3-phosphate + indol | cytosol | 4.1.2.8, 4.2.1.20 | TBhypo3765_CDS_1632 and TBhypo3765_CDS_261 | -
L-Serine hydro-lyase (adding indoleglycerol-phosphate) | L-Serine + indol -> H2O + L-Tryptophan | cytosol | 4.2.1.122, 4.2.1.20 | TBhypo3765_CDS_1632 and TBhypo3765_CDS_261 | -
Chorismate pyruvatemutase | Chorismate -> Prephenate | cytosol | 5.4.99.5 | TBhypo3765_CDS_1695 | -
Prephenate:NADP+ oxidoreductase(decarboxylating) | NADP + Prephenate -> NADPH + CO2 + p-hydroxyphenylpyruvate | cytosol | 1.3.1.13 | TBhypo3765_CDS_1694 | -
Prephenate:NAD+ oxidoreductase(decarboxylating) | NAD + Prephenate -> NADH + CO2 + p-hydroxyphenylpyruvate | cytosol | 1.3.1.12 | TBhypo3765_CDS_1694 | -
Shikimate:NADP+ 5-oxidoreductase | NADP + Shikimate <-> NADPH + H+ + 3-Dehydroshikimate | cytosol | 1.1.1.25, 1.1.1.282 | TBhypo3765_CDS_2436 | -